44275.5 (emmamglass/PATHGENN), a genome-scale metabolic model of Leptospira interrogans serovar Copenhageni: subsystems with one or two reactions
The model file names no subsystems; reactions are grouped by the subsystem or pathway that their identifiers have in BiGG, VMH, KEGG or MetaCyc, so a group may be only a fragment of its pathway.
Identifiers like meku:HUW50_24170 are KEGG genes, often of other species, which seem to stand in for this genome's matching genes.

Steroid hormone biosynthesis
- Estrone 3-sulfate + H2O → Estrone + Sulfate + H+ in the cytosol. Estrone 3-sulfate sulfohydrolase (EC 3.1.6.1, 3.1.6.2), encoded by meku:HUW50_24170 or alus:STSP2_02144 or vir:X953_15095.

Biosynthesis of unsaturated fatty acids
- 3-Oxostearoyl-CoA + NADPH + H+ ⇌ 3-Hydroxystearoyl-CoA + NADP in the cytosol. rxn07573 (EC 1.1.1.-), encoded by lil:LB_082 or spoa:EQM13_17665 or phc:BBI08_16515 or dwd:DSCW_59070 or lil:LB_121 or gsb:GSUB_07665 or pola:BXQ17_06285 or wfu:AXE80_01330 or gpi:GPICK_07935 or ock:EXM22_00360 or lil:LA_0020 or lic:LIC_11618 or shv:AAT16_01780 or lil:LA_3484 or lis:LIL_20102.

Naphthalene degradation
- (2-Naphthyl)methanol + NAD ⇌ 2-Naphthaldehyde + NADH + H+ in the cytosol. Alcohol:Nad+ Oxidoreductase (EC 1.1.1.1), encoded by tpe:Tpen_1516 or ipo:Ilyop_0062 or lil:LA_3354 or lil:LA_0325 or bxe:Bxe_C1266 or lic:LIC_11586 or lic:LIC_11357.
- 1-Naphthalenemethanol + NAD ⇌ 1-Naphthaldehyde + NADH + H+ in the cytosol. 1-Hydroxymethylnaphthalene:Nad+ Oxidoreductase (EC 1.1.1.1), encoded by tpe:Tpen_1516 or ipo:Ilyop_0062 or lil:LA_3354 or lil:LA_0325 or bxe:Bxe_C1266 or lic:LIC_11586 or lic:LIC_11357.

Retinol metabolism
- Retinol + NAD ⇌ Retinal + NADH + H+ in the cytosol. Retinol Dehydrogenase (EC 1.1.1.1, 1.1.1.105), encoded by tpe:Tpen_1516 or lil:LA_3354 or lil:LA_0325 or bxe:Bxe_C1266 or lic:LIC_11586 or lic:LIC_11357.

enterobacterial common antigen biosynthesis
- UDP-N-acetylglucosamine + Undecaprenylphosphate ⇌ Undecaprenyl diphospho N-acetyl-glucosamine + UMP in the cytosol. Udp-N-Acetyl-D-Glucosamine:Undecaprenyl-Phosphate N-Acetyl-D-Glucosamine Phosphotransferase (EC 2.7.8.33), encoded by lie:LIF_A2654 or gur:Gura_3046.

Biosynthesis of vancomycin group antibiotics
- Pyridoxamine phosphate + dTDP 1-ester with (6R)-5,6-dihydro-4-hydroxy-6-methyl-5-oxo-2H-pyran ⇌ Pyridoxal phosphate + dTDP-3-amino-2,3,6-trideoxy-D-threo-hexopyranos-4-ulose in the cytosol. rxn04480, encoded by aoz:HUE56_00815 or brad:BF49_6200 or pvd:CFBP1590__4426.
- (S)-4-Hydroxymandelate + FMN ⇌ 4-Hydroxybenzoylformate + FMNH2 in the cytosol. rxn04482, encoded by dfg:B0537_05970.

Polyketide sugar unit biosynthesis
- dTDP-3-oxo-4,6-dideoxy-D-glucose + L-Glutamate ⇌ dTDP-3-amino-3,4,6-trideoxy-D-glucose + 2-Oxoglutarate in the cytosol. Dtdp-3-Amino-3,4,6-Trideoxy-D-Glucose:2-Oxoglutarate Aminotransferase (EC 2.6.1.-), encoded by aoz:HUE56_00815 or brad:BF49_6200 or pvd:CFBP1590__4426.
- dTDP-3-amino-3,6-dideoxy-D-glucose + 2 S-Adenosyl-L-methionine → dTDP-D-mycaminose + 2 S-Adenosyl-homocysteine + 2 H+ in the cytosol. S-Adenosyl-L-Methionine:Dtdp-3-Amino-3,6-Dideoxy-Alpha-D-Glucopyranose 3-N,N-Dimethyltransferase (EC 2.1.1.235), encoded by samb:SAM23877_5630.

4-hydroxyphenylacetate degradation
- 4-Hydroxy-2-ketopimelate ⇌ Pyruvate + 4-Oxobutanoate in the cytosol. 4-Hydroxy-2-Oxo-Heptandioate Succinate Semialdehyde-Lyase (Pyruvate-Forming) (EC 4.1.2.-, 4.1.2.52), encoded by mvz:myaer102_12110.

Primary bile acid biosynthesis
- (25R)-3alpha,7alpha-Dihydroxy-5beta-cholestanoyl-CoA ⇌ (25S)-3alpha,7alpha-Dihydroxy-5beta-cholestanoyl-CoA in the cytosol. 3alpha,7alpha-dihydroxy-5beta-cholestanoyl-CoA 25-epimerase (EC 5.1.99.4), encoded by lie:LIF_A2534.
- (25R)-3alpha,7alpha,12alpha-Trihydroxy-5beta-cholestan-26-oyl-CoA ⇌ (25S)-3alpha,7alpha,12alpha-Trihydroxy-5beta-cholestan-26-oyl-CoA in the cytosol. 3alpha,7alpha,12alpha-trihydroxy-5beta-cholestan-26-oyl-CoA25-epimerase (EC 5.1.99.4), encoded by lie:LIF_A2534.

Biosynthesis of ansamycins
- Aminofructose 6-phosphate + ribose-5-phosphate ⇌ Iminoerythrose 4-phosphate + Sedoheptulose7-phosphate in the cytosol. 1-deoxy-1-imino-D-erythrose 4-phosphate synthase (EC 2.2.1.1), encoded by lic:LIC_12194 or lic:LIC_12195 or lil:LA_3219 or lil:LA_2632.

Carbon fixation in photosynthetic organisms
- D-fructose-6-phosphate + Glyceraldehyde3-phosphate ⇌ D-Erythrose4-phosphate + D-Xylulose5-phosphate in the cytosol. Transketolase, Putative (EC 2.2.1.1), encoded by lic:LIC_12194 or lic:LIC_12195 or lil:LA_3219 or lil:LA_2632.
- Glycerone-phosphate + D-Erythrose4-phosphate ⇌ Sedoheptulose 1,7-bisphosphate in the cytosol. Sedoheptulose 1,7-Bisphosphate D-Glyceraldehyde-3-Phosphate-Lyase (EC 4.1.2.-, 4.1.2.13), encoded by lil:LA_1532.

Ether lipid metabolism
- Plasmenylethanolamine + H2O ⇌ 2-Acyl-1-(1-alkenyl)-sn-glycero-3-phosphate + H+ + Aminoethanol in the cytosol. R07385 (EC 3.1.4.4), encoded by fsi:Flexsi_0525 or weo:ASM33_05685.

Xylene degradation
- 2-Hydroxy-5-methyl-cis,cis-muconate ⇌ 2-Oxo-5-methyl-cis-muconate in the cytosol. 2-Hydroxy-5-Methyl-Cis,Cis-Muconate 2-Oxo-5-Methyl-Cis-Muconate Isomerase (EC 5.3.2.-), encoded by lic:LIC_11585.

superpathway of seleno-compound metabolism
- Selenide + O-Acetyl-L-serine ⇌ Selenocysteine + Acetate in the cytosol. O3-Acetyl-L-serine acetate-lyase (adding hydrogen sulfide) (EC 2.5.1.47), encoded by lic:LIC_12082 or lil:LA_2097.

pyruvate fermentation to acetate and lactate I
- NAD + CoA + Pyruvate ⇌ NADH + CO2 + Acetyl-CoA in the cytosol. Pyruvate Dehydrogenase (EC 1.2.1.-, 1.2.1.M10, 1.2.4.1), encoded by pfe:PSF113_3716 or lic:LIC_11159 or lic:LIC_12475 or lil:LA_2010 or lic:LIC_11803 or sen:SACE_4756 or lil:LA_2008 or lil:LA_2009.

unsaturated, even numbered fatty acid beta-oxidation
- 3-Hydroxybutanoyl-CoA ⇌ H2O + Crotonyl-CoA in the cytosol. Atech2 (EC 4.2.1.119, 4.2.1.17, 4.2.1.55), encoded by lil:LA_1032 or lie:LIF_A2699 or lis:LIL_10573.

D-Alanine metabolism
- L-Alanine ⇌ D-Alanine in the cytosol. ALAR (EC 5.1.1.1), encoded by lic:LIC_20241.
- 2 D-Alanine + ATP → Ala-Ala + ADP + Phosphate + H+ in the cytosol. ALAALAr (EC 6.3.2.4), encoded by ccro:CMC5_022300 or lic:LIC_11855 or lil:LA_2699.

Caprolactam degradation
- N-Cyclohexylformamide + H+ ⇌ Cyclohexyl isocyanide + H2O in the cytosol. N-cyclohexylformamide hydro-lyase (EC 4.2.1.103), encoded by lie:LIF_A0444 or mym:A176_005178.
- 2-Oxepanone + H2O → 6-Hydroxyhexanoate + H+ in the cytosol. epsilon-Caprolactone lactonohydrolase (EC 3.1.1.-, 3.1.1.17), encoded by psl:Psta_4204.

N-Glycan biosynthesis
- UDP-glucose + Dolichyl phosphate + H+ ⇌ Dolichyl beta-D-glucosyl phosphate + UDP in the cytosol. Dolichyl-phosphate beta-glucosyltransferase (EC 2.4.1.117), encoded by ttr:Tter_0104.
- GDP-mannose + H+ + Dolichyl phosphate ⇌ Dolichyl phosphate D-mannose + GDP in the cytosol. GDPmannose:dolichyl-phosphate O-beta-D-mannosyltransferase (EC 2.4.1.83), encoded by dov:DSCO28_00810 or fnu:FN1094 or mag:amb1082 or asz:ASN_1158.

Biosynthesis of type II polyketide products
- dTDP-beta-D-mycarose + Premithramycin A2' ⇌ Premithramycin A3 + dTDP in the cytosol. rxn04550 (EC 2.4.1.-), encoded by ag:CAK50784.
- Plicamycin → 4'-keto-mithramycin + 2 H+ in the cytosol. R09354, encoded by ag:CAK50787.

benzoyl-CoA degradation I (aerobic)
- Benzoyl-CoA + NADPH + O2 + H+ → 2,3-Dihydro-2,3-dihydroxybenzoyl-CoA + H2O + NADP in the cytosol. Benzoyl-Coa,Nadph:Oxygen Oxidoreductase (2,3-Hydroxylating) (EC 1.14.12.21, 1.14.13.208), encoded by azr:CJ010_18915.

molybdenum cofactor biosynthesis
- Molybdopterin + ATP ⇌ 5'-O-{[({[(5aR,8R,9aR)-2-amino-4-oxo-6-sulfanyl-7-sulfido-3,5,5a,8,9a,10-hexahydro-4H-pyrano[3,2-g]pteridin-8-yl]methoxy}phosphinato)oxy]phosphinato}adenosine + PPi in the cytosol. ATP:molybdopterin adenylyltransferase (EC 2.7.7.75), encoded by rpne:NCTC8284_03738.
- Molybdate + 5'-O-{[({[(5aR,8R,9aR)-2-amino-4-oxo-6-sulfanyl-7-sulfido-3,5,5a,8,9a,10-hexahydro-4H-pyrano[3,2-g]pteridin-8-yl]methoxy}phosphinato)oxy]phosphinato}adenosine + H+ ⇌ Mo-molybdopterin + H2O + AMP in the cytosol. Adenylyl-Molybdopterin:Molybdate Molybdate Transferase (Amp-Forming) (EC 2.10.1.1), encoded by iva:Isova_2221 or aai:AARI_04680.

Penicillin and cephalosporin biosynthesis
- Cephalosporin C + H2O ⇌ Deacetylcephalosporin C + Acetate + H+ in the cytosol. Cephalosporin-C acetylhdrolase (EC 3.1.1.41), encoded by lkm:EFP84_03100.
- Penam + H2O ⇌ 6-Aminopenicillanate + Carboxylic acid in the cytosol. Penicillin amidohydrolase (EC 3.5.1.11), encoded by lic:LIC_10286.

Synthesis and degradation of ketone bodies
- HMG-CoA → Acetyl-CoA + Acetoacetate in the cytosol. Hydroxymethylglutaryl Coenzyme A Lyase (EC 4.1.3.4), encoded by lil:LA_0845.
- Acetoacetate + Succinyl-CoA ⇌ Succinate + Acetoacetyl-CoA in the cytosol. Succinyl-Coa:Acetoacetate Coa-Transferase (EC 2.8.3.5), encoded by lil:LA_1424.

Phosphonate and phosphinate metabolism
- Carboxyphosphonoenolpyruvate ⇌ Carboxyphosphonopyruvate in the cytosol. 1-carboxyvinyl carboxyphosphonate phosphorylmutase (EC 2.7.8.23), encoded by ag:CAA48139.
- Carboxyphosphonopyruvate + H+ ⇌ (Hydroxyphosphinyl)pyruvate + CO2 in the cytosol. carboxyphosphonopyruvate carboxy-lyase (EC 2.7.8.23), encoded by ag:CAA48139.

superpathway of cytosolic glycolysis (plants), pyruvate dehydrogenase and TCA cycle
- NAD + CoA + 2-Oxoglutarate ⇌ NADH + CO2 + Succinyl-CoA in the cytosol. 2-Oxoglutarate dehydrogenase complex (EC 1.2.1.M9, 1.2.4.2, 1.8.1.4), encoded by lic:LIC_11159 or lic:LIC_12476 or lic:LIC_12475 or lil:LA_1224 or lic:LIC_11803.

Toluene degradation
- Benzoylsuccinyl-CoA + CoA ⇌ Succinyl-CoA + Benzoyl-CoA in the cytosol. rxn03867 (EC 2.3.1.-, 2.3.1.M17), encoded by gme:Gmet_1528.

superpathway of (Kdo)2-lipid A biosynthesis
- D-Ribulose5-phosphate ⇌ D-Arabinose5-phosphate in the cytosol. D-Arabinose-5-Phosphate Aldose-Ketose-Isomerase (EC 5.3.1.13), encoded by lic:LIC_10040 or bmar:HF888_03850.

Novobiocin biosynthesis
- Descarbamoylnovobiocin + Carbamoylphosphate ⇌ Novobiocin + Phosphate in the cytosol. rxn04588 (EC 2.1.3.12), encoded by ag:AAF67507.

Kdo transfer to lipid IVA III (Chlamydia)
- CMP-KDO + kdo2-lipid iva ⇌ Kdo3-lipid IVA + CMP + H+ in the cytosol. Cmp-3-Deoxy-D-Manno-Oct-2-Ulosonate:(Kdo)2-Lipid Iva 3-Deoxy-D-Manno-Oct-2-Ulosonate Transferase [(2->8) Glycosidic Bond-Forming] (EC 2.4.99.14), encoded by hhl:Halha_2401 or lil:LA_1477 or abg:Asbog_01676.

C5-Branched dibasic acid metabolism
- Itaconate + ATP + CoA ⇌ Itaconyl-CoA + ADP + Phosphate in the cytosol. Itaconate--CoA ligase (ADP-forming) (EC 6.2.1.5), encoded by lil:LA_1102 or lil:LA_1101.

Butanoate metabolism
- 4-Hydroxybutanoate + Acetyl-CoA ⇌ 4-Hydroxybutyryl-CoA + Acetate in the cytosol. RXN-8889 (EC 2.8.3.-), encoded by tfr:BR63_10070.
- ATP + CoA + Acetoacetate → PPi + AMP + H+ + Acetoacetyl-CoA in the cytosol. Acetoacetate:CoA ligase (AMP-forming) (EC 6.2.1.16), encoded by lic:LIC_12516.

Arachidonic acid metabolism
- 15(S)-HPETE + 2 GSH → Oxidized glutathione + 15(S)-HETE + H2O in the cytosol. Glutathione: 15-HPETE oxidoreductase (EC 1.11.1.9), encoded by lic:LIC_12648 or lic:LIC_13442.
- 5(S)-HPETE + 2 GSH → 5-HETE + H2O + Oxidized glutathione in the cytosol. Glutathione: 5-HPETE oxidoreductase (EC 1.11.1.9), encoded by lic:LIC_12648 or lic:LIC_13442.

S-methyl-5'-thioadenosine degradation III
- H2O + H+ + 5-Methylthioadenosine ⇌ 5'-Deoxy-5'-methylthioinosine + NH3 in the cytosol. S-Methyl-5'-Thioadenosine Amidohydrolase (EC 3.5.4.31), encoded by lic:LIC_10270.

Aminoacyl-tRNA biosynthesis
- Glu-tRNA(Gln) + H2O + ATP + L-Glutamine ⇌ Gln-tRNA(Gln) + ADP + Phosphate + L-Glutamate + H+ in the cytosol. Glu-Trna(Gln):L-Glutamine Amido-Ligase(Adp-Forming) (EC 6.3.5.7), encoded by lil:LA_2508 or lic:LIC_10221 or lic:LIC_11461.
- Asn-tRNA(Asn) + ADP + Phosphate + L-Glutamate + 2 H+ ⇌ Asp-tRNA(Asn) + H2O + ATP + L-Glutamine in the cytosol. Asp-tRNA(Asn):L-glutamine amido-ligase (ADP-forming) (EC 6.3.5.6), encoded by lil:LA_2508 or lic:LIC_10221 or lic:LIC_11461.

glycerol degradation V
- Glycerone + Phosphoenolpyruvate → Pyruvate + Glycerone-phosphate in the cytosol. Phosphoenolpyruvate:glycerone phosphotransferase (EC 2.7.1.121), encoded by aoi:AORI_6527.

dTDP-3-acetamido-alpha-D-fucose biosynthesis
- dTDP-3-amino-3,6-dideoxy-alpha-D-galactopyranose + 2-Oxoglutarate ⇌ TDP-3-keto-6-deoxy--alphaD-galactose + L-Glutamate in the cytosol. Dtdp-3-Amino-3,6-Dideoxy-Alpha-D-Galactopyranose:2-Oxoglutarate Aminotransferase (EC 2.6.1.90), encoded by ag:AAS55722.
- dTDP-4-oxo-6-deoxy-D-glucose ⇌ TDP-3-keto-6-deoxy--alphaD-galactose in the cytosol. Dtdp-4-Dehydro-6-Deoxy-Alpha-D-Glucopyranose:Dtdp-3-Dehydro-6-Deoxy-Alpha-D-Galactopyranose Isomerase (EC 5.3.2.3), encoded by ag:AAS55720.

Biosynthesis of 12-, 14- and 16-membered macrolides
- Abomacetin + S-Adenosyl-homocysteine + H+ ⇌ Erythromycin C + S-Adenosyl-L-methionine in the cytosol. S-Adenosyl-L-Methionine:Erythromycin-C 3''-O-Methyltransferase (EC 2.1.1.254), encoded by sen:SACE_0728.
- Erythromycin B + S-Adenosyl-homocysteine + H+ ⇌ Erythromycin D + S-Adenosyl-L-methionine in the cytosol. S-Adenosyl-L-Methionine:Erythromycin-D 3''-O-Methyltransferase (EC 2.1.1.254), encoded by sen:SACE_0728.

Butirosin and neomycin biosynthesis
- NADPH + FMN + H+ ⇌ NADP + FMNH2 in the cytosol. FMN reductase (EC 1.5.1.-, 1.5.1.29, 1.5.1.38), encoded by ter:Tery_3252.

Styrene degradation
- Acrylamide + H2O → Acrylate + NH3 in the cytosol. Acrylamidase (EC 3.5.1.4), encoded by lagg:B0E33_10030 or fbt:D770_25305 or lil:LA_1333 or lic:LIC_12392.

beta-alanine biosynthesis II
- ATP + CoA + Propionate → PPi + AMP + H+ + Propionyl-CoA in the cytosol. Propionate--Coa Ligase (EC 6.2.1.1, 6.2.1.17), encoded by lic:LIC_13404.

Indole alkaloid biosynthesis
- Tryptamine + Secologanin → Strictosidine + H2O in the cytosol. 3-alpha(S)-Strictosidine tryptamine-lyase (EC 4.3.3.2), encoded by lic:LIC_13366.

Ethylbenzene degradation
- Benzoyl acetyl-CoA + CoA ⇌ Acetyl-CoA + Benzoyl-CoA in the cytosol. R05506 (EC 2.3.1.-, 2.3.1.16), encoded by lic:LIC_13279 or lil:LA_2689.

Taurine and hypotaurine metabolism
- ATP + Acetate ⇌ ADP + Acetylphosphate in the cytosol. Acetate Kinase (Ec:2.7.2.1) (EC 2.7.2.15), encoded by achr:C2U31_11105.
- Taurine + (5-L-Glutamyl)-peptide ⇌ 5-Glutamyl-taurine + Peptide in the cytosol. (5-L-Glutamyl)-Peptide:Taurine 5-Glutamyltransferase (EC 2.3.2.2), encoded by lic:LIC_11813.

Lysine degradation
- L-Lysine ⇌ L-beta-Lysine in the cytosol. L-Lysine 2,3-aminomutase (EC 5.4.3.2), encoded by lic:LIC_20230 or lic:LIC_11303.

cyanate degradation
- H+ + H2CO3 ⇌ H2O + CO2 in the cytosol. Carbonic acid hydro-lyase (EC 4.2.1.1), encoded by lil:LA_0579.

Cyanoamino acid metabolism
- L-3-Cyanoalanine + L-Glutamate ⇌ gamma-Glutamyl-beta-cyanoalanine + H2O in the cytosol. (5-Glutamyl)-peptide:amino-acid 5-glutamyltransferase (EC 2.3.2.2), encoded by lic:LIC_11813.

Glycosphingolipid biosynthesis - ganglio series
- GM2 + H2O ⇌ N-Acetyl-beta-D-galactosamine + GM3 in the cytosol. N-Acetyl-D-galactosaminyl-(N-acetylneuraminyl)-D-galactosyl-D- glucosylceramide N-acetylhexosaminohydrolase (EC 3.2.1.52), encoded by fbe:FF125_09250.

L-leucine degradation I
- NAD + CoA + 4MOP → Isovaleryl-CoA + NADH + CO2 in the cytosol. 4-Methyl-2-Oxopentanoate:Nad+ Oxidoreductase (Coa-Mehtylpropanoylating) (EC 1.2.1.25), no gene assigned.

superpathway of phospholipid biosynthesis II (plants)
- L-Serine + H+ → CO2 + Aminoethanol in the cytosol. RXN-5641 (EC 4.1.1.-), no gene assigned.

iron reduction and absorption
- 2 Fe2+ [extracellular] → 2 Fe2+ [cytosol]. RXN-9458.ce, no gene assigned.

L-proline biosynthesis II (from arginine)
- H2O + 2 H+ + Citrulline → CO2 + NH3 + Ornithine in the cytosol. L-Citrulline N5-carbamoyldihydrolase (EC 3.5.1.20), no gene assigned.

C4 photosynthetic carbon assimilation cycle, NAD-ME type
- L-Aspartate [extracellular] → L-Aspartate [cytosol]. L-aspartate transport via diffusion (extracellular to periplasm), no gene assigned.